Valine, leucine and isoleucine degradation in Haemophilus influenzae (strain R2866)
Subsystem of Path2Models BMID000000142596, a genome-scale metabolic model of Haemophilus influenzae (strain R2866). It holds 11 reactions and 8 genes.
The model assigns no subsystems; reactions are grouped by the KEGG pathway of their KEGG reaction, so a group may be only a fragment of its pathway. Arrows are two-way because the pipeline did not curate directions.

1. Acetyl-CoA:acetyl-CoA C-acetyltransferase (MNXR341_i), EC 2.3.1.16, 2.3.1.9
   CoA + acetoacetyl-CoA(4-) <-> 2 acetyl-CoA(4-)  (intracellular)
   Genes: R2866_1623
   KEGG R00238

2. L-Isoleucine:oxygen oxidoreductase (deaminating) (MNXR5949_i), EC 1.4.3.2
   H2O + L-isoleucine zwitterion + dioxygen <-> NH4(+) + hydrogen peroxide + (S)-3-methyl-2-oxovalerate  (intracellular)
   Genes: R2866_1210
   KEGG R02197

3. L-Isoleucine:2-oxoglutarate aminotransferase (MNXR31743_i), EC 2.6.1.42, 2.6.1.67
   2-oxoglutarate + L-isoleucine zwitterion <-> (S)-3-methyl-2-oxovalerate + L-glutamate  (intracellular)
   Genes: R2866_1210
   KEGG R02199

4. R07603 (MNXR60447_i), EC 1.2.4.4
   2 H(+) + (S)-3-methyl-2-oxovalerate + Thiamine diphosphate <-> CO(2) + 2-Methyl-1-hydroxybutyl-TPP  (intracellular)
   Genes: R2866_0820
   KEGG R07603

5. R07604 (MNXR60448_i), EC 1.2.4.4
   H(+) + [Dihydrolipoyllysine-residue (2-methylpropanoyl)transferase] S-(2-methylbutanoyl)dihydrolipoyllysine + Thiamine diphosphate <-> 2-Methyl-1-hydroxybutyl-TPP + Enzyme N6-(lipoyl)lysine  (intracellular)
   Genes: R2866_0820
   KEGG R07604

6. enzyme N6-(dihydrolipoyl)lysine:NAD+ oxidoreductase (MNXR60456_i), EC 1.8.1.4
   H(+) + NADH(2-) + Enzyme N6-(lipoyl)lysine <-> dihydrolipoylprotein + NAD(+)  (intracellular)
   Genes: R2866_0820 or R2866_0792 or R2866_0793 or R2866_0821 or R2866_0822
   KEGG R07618

7. (S)-2-methylbutanoyl-CoA:enzyme N6-(dihydrolipoyl)lysine S-(2-methylbutanoyl)transferase (MNXR59455_i), EC 2.3.1.168
   dihydrolipoylprotein + 2-methylbutanoyl-CoA <-> CoA + [Dihydrolipoyllysine-residue (2-methylpropanoyl)transferase] S-(2-methylbutanoyl)dihydrolipoyllysine  (intracellular)
   Genes: R2866_0820
   KEGG R03174

8. L-leucine:NAD+ oxidoreductase (deaminating) (MNXR5732_i), EC 1.4.1.9
   H(+) + NADH(2-) + NH4(+) + 4-methyl-2-oxopentanoate <-> L-leucine zwitterion + H2O + NAD(+)  (intracellular)
   Genes: R2866_1210
   KEGG R01088

9. L-Leucine:2-oxoglutarate aminotransferase (MNXR31792_i), EC 2.6.1.42, 2.6.1.6, 2.6.1.67
   4-methyl-2-oxopentanoate + L-glutamate <-> L-leucine zwitterion + 2-oxoglutarate  (intracellular)
   Genes: R2866_1210
   KEGG R01090

10. L-Valine:2-oxoglutarate aminotransferase (MNXR32586_i), EC 2.6.1.42, 2.6.1.6
   3-methyl-2-oxobutanoate + L-glutamate <-> L-valine zwitterion + 2-oxoglutarate  (intracellular)
   Genes: R2866_1210 or R2866_0294
   KEGG R01214

11. L-Valine:NAD+ oxidoreductase(deaminating) (MNXR14818_i), EC 1.4.1.23, 1.4.1.9
   H(+) + NADH(2-) + NH4(+) + 3-methyl-2-oxobutanoate <-> L-valine zwitterion + H2O + NAD(+)  (intracellular)
   Genes: R2866_0294 or R2866_1210
   KEGG R01434

Genes: R2866_0820, R2866_0792, R2866_0793, R2866_0821, R2866_0822, R2866_1623, R2866_1210, R2866_0294